One subsystem of Pseudomonas_aeruginosa_BLD16_1_SEED_model (liaochen1988/Source_code_for_Pseudomonas_Metabolomics_Paper), a genome-scale metabolic model of Pseudomonas aeruginosa: 3 reactions and 4 genes.
The model file names no subsystems; reactions are grouped by the subsystem or pathway that their identifiers have in BiGG, VMH, KEGG or MetaCyc, so a group may be only a fragment of its pathway.

1. ATP:D-tagatose-6-phosphate 1-phosphotransferase, EC 2.7.1.11, 2.7.1.144, 2.7.1.56
   ATP + D-Tagatose 6-phosphate <-> ADP + H+ + D-Tagatose 1,6-biphosphate  (cytosol_0)
   Genes: unknown gene and fig|287.6642.peg.1526

2. UDPglucose 4-epimerase, EC 5.1.3.2
   UDP-glucose <-> UDP-galactose  (cytosol_0)
   Genes: fig|287.6642.peg.1954 or fig|287.6642.peg.964

3. 2 dehydro 3 deoxy D galactonate 6 phosphate D glyceraldehyde 3 phosphate lyase pyruvate forming, EC 4.1.2.21, 4.1.2.55
   2-Dehydro-3-deoxy-D-galactonate 6-phosphate <-> Pyruvate + Glyceraldehyde3-phosphate  (cytosol_0)
   Genes: fig|287.6642.peg.655

Genes: fig|287.6642.peg.1526, fig|287.6642.peg.1954, fig|287.6642.peg.964, fig|287.6642.peg.655

Subsystem: Galactose metabolism